# Biosynthesis of nucleotide sugars - Vibrio syngnathi
KEGG pathway vsy01250
Organism: Vibrio syngnathi (Prokaryotes > Bacteria > other Gammaproteobacteria > Vibrio)
Projected from a reference pathway through KEGG orthologs, so not all of it need apply to this organism.
Class: Pathway map

UDP-MurNAc biosynthesis, Fru-6P => UDP-MurNAc (module M00995, complete in this genome)
1) D-Fructose 6-phosphate => D-Glucosamine 6-phosphate. L-Glutamine + D-Fructose 6-phosphate <=> L-Glutamate + D-Glucosamine 6-phosphate (R00768, EC 2.6.1.16). Catalysed by glutamine---fructose-6-phosphate transaminase (isomerizing): glmS (K08M4_25730).
2) D-Glucosamine 6-phosphate => alpha-D-Glucosamine 1-phosphate. alpha-D-Glucosamine 1-phosphate <=> D-Glucosamine 6-phosphate (R02060, EC 5.4.2.10). Catalysed by phosphoglucosamine mutase: glmM (K08M4_06140).
3) alpha-D-Glucosamine 1-phosphate => N-Acetyl-alpha-D-glucosamine 1-phosphate. Acetyl-CoA + alpha-D-Glucosamine 1-phosphate <=> CoA + N-Acetyl-alpha-D-glucosamine 1-phosphate (R05332, EC 2.3.1.157). Catalysed by bifunctional UDP-N-acetylglucosamine pyrophosphorylase / glucosamine-1-phosphate N-acetyltransferase: glmU (K08M4_29740).
4) N-Acetyl-alpha-D-glucosamine 1-phosphate => UDP-N-acetyl-alpha-D-glucosamine. UTP + N-Acetyl-alpha-D-glucosamine 1-phosphate <=> Diphosphate + UDP-N-acetyl-alpha-D-glucosamine (R00416, EC 2.7.7.23). Catalysed by bifunctional UDP-N-acetylglucosamine pyrophosphorylase / glucosamine-1-phosphate N-acetyltransferase: glmU.
5) UDP-N-acetyl-alpha-D-glucosamine => UDP-N-acetyl-3-(1-carboxyvinyl)-D-glucosamine. Phosphoenolpyruvate + UDP-N-acetyl-alpha-D-glucosamine <=> UDP-N-acetyl-3-(1-carboxyvinyl)-D-glucosamine + Orthophosphate (R00660, EC 2.5.1.7). Catalysed by UDP-N-acetylglucosamine 1-carboxyvinyltransferase: murA (K08M4_03680).
6) UDP-N-acetyl-3-(1-carboxyvinyl)-D-glucosamine => UDP-N-acetylmuramate. UDP-N-acetylmuramate + NAD+ <=> UDP-N-acetyl-3-(1-carboxyvinyl)-D-glucosamine + NADH + H+ (R03191, EC 1.3.1.98). Catalysed by UDP-N-acetylmuramate dehydrogenase: murB (K08M4_01470). Alternatively: UDP-N-acetylmuramate + NADP+ <=> UDP-N-acetyl-3-(1-carboxyvinyl)-D-glucosamine + NADPH + H+ (R03192, EC 1.3.1.98). Catalysed by UDP-N-acetylmuramate dehydrogenase: murB.

ADP-LDmanHep biosynthesis, sedoheptulose-7P => ADP-LDmanHep (module M00064, complete in this genome)
1) Sedoheptulose 7-phosphate <=> D-glycero-beta-D-manno-Heptose 7-phosphate (R05645, EC 5.3.1.28). Catalysed by D-sedoheptulose 7-phosphate isomerase: gmhA (K08M4_22240).
2) D-glycero-beta-D-manno-Heptose 7-phosphate => D-glycero-beta-D-manno-Heptose 1,7-bisphosphate. ATP + D-glycero-beta-D-manno-Heptose 7-phosphate <=> ADP + D-glycero-beta-D-manno-Heptose 1,7-bisphosphate (R05646, EC 2.7.1.167). Catalysed by D-beta-D-heptose 7-phosphate kinase / D-beta-D-heptose 1-phosphate adenosyltransferase: hldE (K08M4_25500).
3) D-glycero-beta-D-manno-Heptose 1,7-bisphosphate => D-glycero-beta-D-manno-Heptose 1-phosphate. D-glycero-beta-D-manno-Heptose 1,7-bisphosphate + H2O <=> D-glycero-beta-D-manno-Heptose 1-phosphate + Orthophosphate (R05647, EC 3.1.3.82). Catalysed by D-glycero-D-manno-heptose 1,7-bisphosphate phosphatase: gmhB (K08M4_22800).
4) D-glycero-beta-D-manno-Heptose 1-phosphate => ADP-D-glycero-beta-D-manno-heptose. ATP + D-glycero-beta-D-manno-Heptose 1-phosphate <=> Diphosphate + ADP-D-glycero-beta-D-manno-heptose (R05644, EC 2.7.7.70). Catalysed by D-beta-D-heptose 7-phosphate kinase / D-beta-D-heptose 1-phosphate adenosyltransferase: hldE.
5) ADP-D-glycero-beta-D-manno-heptose <=> ADP-L-glycero-beta-D-manno-heptose (R05176, EC 5.1.3.20). Catalysed by ADP-L-glycero-D-manno-heptose 6-epimerase: hldD (K08M4_27810).

CMP-KDO biosynthesis, ribulose-5P => CMP-KDO (module M00063, complete in this genome)
1) D-Ribulose 5-phosphate => D-Arabinose 5-phosphate. D-Arabinose 5-phosphate <=> D-Ribulose 5-phosphate (R01530, EC 5.3.1.13). Catalysed by arabinose-5-phosphate isomerase: kdsD_1 (K08M4_03600).
2) D-Arabinose 5-phosphate => 3-Deoxy-D-manno-octulosonate 8-phosphate. 3-Deoxy-D-manno-octulosonate 8-phosphate + Orthophosphate <=> Phosphoenolpyruvate + D-Arabinose 5-phosphate + H2O (R03254, EC 2.5.1.55). Catalysed by 2-dehydro-3-deoxyphosphooctonate aldolase (KDO 8-P synthase): kdsA (K08M4_07630).
3) 3-Deoxy-D-manno-octulosonate 8-phosphate => 3-Deoxy-D-manno-octulosonate. 3-Deoxy-D-manno-octulosonate 8-phosphate + H2O <=> 3-Deoxy-D-manno-octulosonate + Orthophosphate (R03350, EC 3.1.3.45). Catalysed by 3-deoxy-D-manno-octulosonate 8-phosphate phosphatase (KDO 8-P phosphatase): kdsC (K08M4_03590).
4) 3-Deoxy-D-manno-octulosonate => CMP-3-deoxy-D-manno-octulosonate. CTP + 3-Deoxy-D-manno-octulosonate <=> Diphosphate + CMP-3-deoxy-D-manno-octulosonate (R03351, EC 2.7.7.38). Catalysed by 3-deoxy-manno-octulosonate cytidylyltransferase (CMP-KDO synthetase): kdsB (K08M4_19680).

dTDP-L-Rha biosynthesis, Glc-1P => dTDP-L-Rha (module M00793, complete in this genome)
1) D-Glucose 1-phosphate => dTDP-glucose. dTTP + D-Glucose 1-phosphate <=> Diphosphate + dTDP-glucose (R02328, EC 2.7.7.24). Catalysed by glucose-1-phosphate thymidylyltransferase: rmlA2 (K08M4_27790).
2) dTDP-glucose => dTDP-4-oxo-6-deoxy-D-glucose. dTDP-glucose <=> dTDP-4-oxo-6-deoxy-D-glucose + H2O (R06513, EC 4.2.1.46). Catalysed by dTDP-glucose 4,6-dehydratase: rffG (K08M4_27800).
3) dTDP-4-oxo-6-deoxy-D-glucose <=> dTDP-4-dehydro-beta-L-rhamnose (R06514, EC 5.1.3.13). Catalysed by dTDP-4-dehydrorhamnose 3,5-epimerase: rfbC (K08M4_27770).
4) dTDP-4-dehydro-beta-L-rhamnose => dTDP-L-rhamnose. dTDP-L-rhamnose + NADP+ <=> dTDP-4-dehydro-beta-L-rhamnose + NADPH + H+ (R02777, EC 1.1.1.133). Catalysed by dTDP-4-dehydrorhamnose reductase: rmlD (K08M4_27780).

GDP-Man biosynthesis, Fru-6P => GDP-Man (module M01000, complete in this genome)
1) D-Fructose 6-phosphate <=> D-Mannose 6-phosphate. D-Mannose 6-phosphate <=> D-Fructose 6-phosphate (R00772, EC 5.3.1.8). Catalysed by mannose-6-phosphate isomerase: manA_1 (K08M4_41920), manA_2 (K08M4_42590).
2) D-Mannose 6-phosphate <=> D-Mannose 1-phosphate (R01818, EC 5.4.2.8). Catalysed by phosphomannomutase: pgcA_2 (K08M4_33350), algC (K08M4_33570).
3) D-Mannose 1-phosphate => GDP-mannose. GTP + D-Mannose 1-phosphate <=> Diphosphate + GDP-mannose (R00885, EC 2.7.7.13). Catalysed by mannose-1-phosphate guanylyltransferase: manC1 (K08M4_33580).

UDP-Glc biosynthesis, Glc => UDP-Glc (module M00549, partly present)
1) alpha-D-Glucose => alpha-D-Glucose 6-phosphate. Reaction R01786 or R02189. No gene is listed for this step.
2) alpha-D-Glucose 6-phosphate => D-Glucose 1-phosphate. D-Glucose 1-phosphate <=> alpha-D-Glucose 6-phosphate (R00959, EC 5.4.2.2). Catalysed by phosphoglucomutase: pgm (K08M4_21320).
3) D-Glucose 1-phosphate => UDP-glucose. UTP + D-Glucose 1-phosphate <=> Diphosphate + UDP-glucose (R00289, EC 2.7.7.9). Catalysed by UTP--glucose-1-phosphate uridylyltransferase: gtaB (K08M4_26440).

GDP-DDmanHep biosynthesis, sedoheptulose-7P => GDP-DDmanHep (module M01028, partly present)
1) Sedoheptulose 7-phosphate <=> D-glycero-alpha-D-manno-Heptose 7-phosphate (R09769, EC 5.3.1.28). Catalysed by D-sedoheptulose 7-phosphate isomerase: gmhA.
2) D-glycero-alpha-D-manno-Heptose 7-phosphate => D-glycero-alpha-D-manno-Heptose 1,7-bisphosphate. Reaction R09770. No gene is listed for this step.
3) D-glycero-alpha-D-manno-Heptose 1,7-bisphosphate => D-glycero-alpha-D-manno-Heptose 1-phosphate. D-glycero-alpha-D-manno-Heptose 1,7-bisphosphate + H2O <=> D-glycero-alpha-D-manno-Heptose 1-phosphate + Orthophosphate (R09771, EC 3.1.3.83). Catalysed by D-glycero-D-manno-heptose 1,7-bisphosphate phosphatase: gmhB.
4) D-glycero-alpha-D-manno-Heptose 1-phosphate => GDP-D-glycero-alpha-D-manno-heptose. Reaction R09772. No gene is listed for this step.

Further reactions
  UDP-N-acetyl-alpha-D-glucosamine => UDP-2-acetamido-4-dehydro-2,6-dideoxyglucose. UDP-N-acetyl-alpha-D-glucosamine <=> UDP-2-acetamido-4-dehydro-2,6-dideoxyglucose + H2O (R10266, EC 4.2.1.135). Catalysed by UDP-N-acetylglucosamine 4,6-dehydratase: pglF (K08M4_27490).
  1,6-Anhydro-N-acetyl-beta-muramate => N-Acetylmuramic acid 6-phosphate. ATP + 1,6-Anhydro-N-acetyl-beta-muramate + H2O <=> ADP + N-Acetylmuramic acid 6-phosphate (R12755, EC 2.7.1.170). Catalysed by anhydro-N-acetylmuramic acid kinase: anmK (K08M4_24450).
  UDP-glucose <=> UDP-alpha-D-galactose (R00291, EC 5.1.3.2). Catalysed by UDP-glucose 4-epimerase: galE (K08M4_37110).
  D-Glucose 1-phosphate => ADP-glucose. ATP + D-Glucose 1-phosphate <=> Diphosphate + ADP-glucose (R00948, EC 2.7.7.27). Catalysed by glucose-1-phosphate adenylyltransferase: glgC_1 (K08M4_10820), glgC_2 (K08M4_41560).
  alpha-D-Glucose 6-phosphate <=> D-Fructose 6-phosphate (R13199, EC 5.3.1.9). Catalysed by glucose-6-phosphate isomerase: pgi (K08M4_26850).
  D-Fructose => D-Fructose 6-phosphate. ATP + D-Fructose <=> ADP + D-Fructose 6-phosphate (R00760, EC 2.7.1.4). Catalysed by fructokinase: kdgK_2 (K08M4_23990).

Modules complete in this genome
  CMP-KDO biosynthesis, ribulose-5P => CMP-KDO (M00063)
  ADP-LDmanHep biosynthesis, sedoheptulose-7P => ADP-LDmanHep (M00064)
  dTDP-L-Rha biosynthesis, Glc-1P => dTDP-L-Rha (M00793)
  UDP-GlcNAc biosynthesis, prokaryotes, Fru-6P => UDP-GlcNAc (M00909)
  UDP-MurNAc biosynthesis, Fru-6P => UDP-MurNAc (M00995)
  UDP-QuiNAc biosynthesis, UDP-GlcNAc => UDP-QuiNAc (M01009)
  GDP-Man biosynthesis, Fru-6P => GDP-Man (M01000)
